One subsystem of AGORA2 Escherichia coli 1827 70, a genome-scale metabolic model of Escherichia coli 1827 70, version 2.01: 1141 reactions (part 5 of 6).

- Menaquinone 8 [extracellular space] ⇌ Menaquinone 8 [periplasm]. Menaquinone 8 diffusion extracellular to periplasm, no gene assigned.
- Mn2+ [extracellular space] ⇌ Mn2+ [periplasm]. Mn2+ diffusion extracellular to periplasm, no gene assigned.
- H+ [periplasm] + Mn2+ [periplasm] → H+ [cytosol] + Mn2+ [cytosol]. manganese transport in via proton symport, periplasmatic, no gene assigned.
- D-Mannitol [extracellular space] ⇌ D-Mannitol [periplasm]. D-Mannitol diffusion extracellular to periplasm, no gene assigned.
- D-Mannitol [periplasm] + Phosphoenolpyruvate [cytosol] → D-Mannitol 1-phosphate [cytosol] + Pyruvate [cytosol]. mannitol transport via PEP:Pyr PTS, periplasmatic, no gene assigned.
- 3-(n-Morpholino)Propanesulfonic Acid [extracellular space] ⇌ 3-(n-Morpholino)Propanesulfonic Acid [periplasm]. 3-(n-Morpholino)Propanesulfonic Acid diffusion extracellular to periplasm, no gene assigned.
- ATP [cytosol] + H2O [cytosol] + 3-(n-Morpholino)Propanesulfonic Acid [periplasm] → ADP [cytosol] + H+ [cytosol] + 3-(n-Morpholino)Propanesulfonic Acid [cytosol] + phosphate [cytosol]. MOPS transport via ABC system, periplasmatic, no gene assigned.
- Menaquinone 7 [cytosol] → Menaquinone 7 [periplasm]. Menaquinone 7 secretion, periplasmatic, no gene assigned.
- Menaquinone 7 [extracellular space] ⇌ Menaquinone 7 [periplasm]. Menaquinone 7 diffusion extracellular to periplasm, no gene assigned.
- Morphine 3-Glucuronide [extracellular space] ⇌ Morphine 3-Glucuronide [periplasm]. Morphine 3-Glucuronide diffusion extracellular to periplasm, no gene assigned.
- H+ [periplasm] + Morphine 3-Glucuronide [periplasm] → H+ [cytosol] + Morphine 3-Glucuronide [cytosol]. Glucuronate transport in via proton symport Morphine 3-Glucuronide, periplasmatic, no gene assigned.
- Morphine 6-Glucuronide [extracellular space] ⇌ Morphine 6-Glucuronide [periplasm]. Morphine 6-Glucuronide diffusion extracellular to periplasm, no gene assigned.
- H+ [periplasm] + Morphine 6-Glucuronide [periplasm] → H+ [cytosol] + Morphine 6-Glucuronide [cytosol]. Glucuronate transport in via proton symport Morphine 6-Glucuronide, periplasmatic, no gene assigned.
- Morphine [cytosol] → Morphine [periplasm]. beta-glucuronidase reaction product export Morphine, periplasmatic, no gene assigned.
- Morphine [extracellular space] ⇌ Morphine [periplasm]. Morphine diffusion extracellular to periplasm, no gene assigned.
- methanesulfonate [extracellular space] ⇌ methanesulfonate [periplasm]. methanesulfonate diffusion extracellular to periplasm, no gene assigned.
- ATP [cytosol] + H2O [cytosol] + methanesulfonate [periplasm] → ADP [cytosol] + H+ [cytosol] + methanesulfonate [cytosol] + phosphate [cytosol]. methanesulfonate transport via ABC system (periplasm), periplasmatic, no gene assigned.
- 5-Methyltetrahydrofolate [cytosol] → 5-Methyltetrahydrofolate [periplasm]. Transport of Thf, Extracellular , periplasmatic, no gene assigned.
- Metronidazole Beta-D-Glucuronide [extracellular space] ⇌ Metronidazole Beta-D-Glucuronide [periplasm]. Metronidazole Beta-D-Glucuronide diffusion extracellular to periplasm, no gene assigned.
- H+ [periplasm] + Metronidazole Beta-D-Glucuronide [periplasm] → H+ [cytosol] + Metronidazole Beta-D-Glucuronide [cytosol]. Glucuronate transport in via proton symport Metronidazole Beta-D-Glucuronide, periplasmatic, no gene assigned.
- Metronidazole [cytosol] → Metronidazole [periplasm]. beta-glucuronidase reaction product export Metronidazole, periplasmatic, no gene assigned.
- Metronidazole [extracellular space] ⇌ Metronidazole [periplasm]. Metronidazole diffusion extracellular to periplasm, no gene assigned.
- Sodium [extracellular space] ⇌ Sodium [periplasm]. Sodium diffusion extracellular to periplasm, no gene assigned.
- H+ [cytosol] + Nicotinate [cytosol] ⇌ H+ [periplasm] + Nicotinate [periplasm]. Nicotinic acid transport by proton symport reversible, periplasmatic, no gene assigned.
- Nicotinate [extracellular space] ⇌ Nicotinate [periplasm]. Nicotinate diffusion extracellular to periplasm, no gene assigned.
- H+ [periplasm] + Sodium [cytosol] ⇌ H+ [cytosol] + Sodium [periplasm]. Sodium Proton Antiporter (H:Na Is 1:1), periplasmatic, no gene assigned.
- H+ [cytosol] + Nicotinamide [cytosol] ⇌ H+ [periplasm] + Nicotinamide [periplasm]. Nicotinamide transport by proton symport reversible, periplasmatic, no gene assigned.
- Nicotinamide [extracellular space] ⇌ Nicotinamide [periplasm]. Nicotinamide diffusion extracellular to periplasm, no gene assigned.
- Nitrosochloramphenicol [extracellular space] ⇌ Nitrosochloramphenicol [periplasm]. Nitrosochloramphenicol diffusion extracellular to periplasm, no gene assigned.
- Ammonium [periplasm] ⇌ Ammonium [cytosol]. Transport of Ammonium ion, periplasmatic, no gene assigned.
- Ammonium [extracellular space] ⇌ Ammonium [periplasm]. Ammonium diffusion extracellular to periplasm, no gene assigned.
- NMN [extracellular space] ⇌ NMN [periplasm]. NMN diffusion extracellular to periplasm, no gene assigned.
- NMN [periplasm] → NMN [cytosol]. NMN permease, periplasmatic, no gene assigned.
- Nitrite [extracellular space] ⇌ Nitrite [periplasm]. Nitrite diffusion extracellular to periplasm, no gene assigned.
- H+ [periplasm] + Nitrite [periplasm] ⇌ H+ [cytosol] + Nitrite [cytosol]. nitrite transport in via proton symport, reversible, periplasmatic, no gene assigned.
- Nitrite [cytosol] + Nitrate [periplasm] → Nitrite [periplasm] + Nitrate [cytosol]. nitrate transport in via nitrite antiport, periplasmatic, no gene assigned.
- Nitrate [extracellular space] ⇌ Nitrate [periplasm]. Nitrate diffusion extracellular to periplasm, no gene assigned.
- ATP [cytosol] + H2O [cytosol] + Nitrate [periplasm] → ADP [cytosol] + H+ [cytosol] + Nitrate [cytosol] + phosphate [cytosol]. nitrate transport via ABC system, periplasmatic (EC 3.6.3.26), no gene assigned.
- Nisoldipine (M5) Glucuronide [extracellular space] ⇌ Nisoldipine (M5) Glucuronide [periplasm]. Nisoldipine (M5) Glucuronide diffusion extracellular to periplasm, no gene assigned.
- H+ [periplasm] + Nisoldipine (M5) Glucuronide [periplasm] → H+ [cytosol] + Nisoldipine (M5) Glucuronide [cytosol]. Glucuronate transport in via proton symport Nisoldipine (M5) Glucuronide, periplasmatic, no gene assigned.
- Nisoldipine (M5) [cytosol] → Nisoldipine (M5) [periplasm]. beta-glucuronidase reaction product export Nisoldipine (M5), periplasmatic, no gene assigned.
- Nisoldipine (M5) [extracellular space] ⇌ Nisoldipine (M5) [periplasm]. Nisoldipine (M5) diffusion extracellular to periplasm, no gene assigned.
- Norverapamil Glucuronide [extracellular space] ⇌ Norverapamil Glucuronide [periplasm]. Norverapamil Glucuronide diffusion extracellular to periplasm, no gene assigned.
- H+ [periplasm] + Norverapamil Glucuronide [periplasm] → H+ [cytosol] + Norverapamil Glucuronide [cytosol]. Glucuronate transport in via proton symport Norverapamil Glucuronide, periplasmatic, no gene assigned.
- Norverapamil [extracellular space] ⇌ Norverapamil [periplasm]. Norverapamil diffusion extracellular to periplasm, no gene assigned.
- Nitrazepam, Benzalin, Neozepam [extracellular space] ⇌ Nitrazepam, Benzalin, Neozepam [periplasm]. Nitrazepam, Benzalin, Neozepam diffusion extracellular to periplasm, no gene assigned.
- N-Hydroxylated Phenacetin Glucuronide [extracellular space] ⇌ N-Hydroxylated Phenacetin Glucuronide [periplasm]. N-Hydroxylated Phenacetin Glucuronide diffusion extracellular to periplasm, no gene assigned.
- N-Hydroxylated Phenacetin Glucuronide [periplasm] + H+ [periplasm] → N-Hydroxylated Phenacetin Glucuronide [cytosol] + H+ [cytosol]. Glucuronate transport in via proton symport N-Hydroxylated Phenacetin Glucuronide, periplasmatic, no gene assigned.
- N-Hydroxylated Phenacetin [cytosol] → N-Hydroxylated Phenacetin [periplasm]. beta-glucuronidase reaction product export N-Hydroxylated Phenacetin, periplasmatic, no gene assigned.
- N-Hydroxylated Phenacetin [extracellular space] ⇌ N-Hydroxylated Phenacetin [periplasm]. N-Hydroxylated Phenacetin diffusion extracellular to periplasm, no gene assigned.
- O2 [periplasm] → O2 [cytosol]. O2 transport in via diffusion, periplasmatic, no gene assigned.
- O2 [extracellular space] ⇌ O2 [periplasm]. O2 diffusion extracellular to periplasm, no gene assigned.
- octadecanoate (n-C18:0) [extracellular space] ⇌ octadecanoate (n-C18:0) [periplasm]. octadecanoate (n-C18:0) diffusion extracellular to periplasm, no gene assigned.
- H+ [periplasm] + octadecanoate (n-C18:0) [periplasm] → H+ [cytosol] + octadecanoate (n-C18:0) [cytosol]. Octadecanoate transport via proton symport, periplasmatic, no gene assigned.
- O-Desmethylepigalantamine Glucuronide [extracellular space] ⇌ O-Desmethylepigalantamine Glucuronide [periplasm]. O-Desmethylepigalantamine Glucuronide diffusion extracellular to periplasm, no gene assigned.
- H+ [periplasm] + O-Desmethylepigalantamine Glucuronide [periplasm] → H+ [cytosol] + O-Desmethylepigalantamine Glucuronide [cytosol]. Glucuronate transport in via proton symport O-Desmethylepigalantamine Glucuronide, periplasmatic, no gene assigned.
- O-Desmethylepigalantamine [cytosol] → O-Desmethylepigalantamine [periplasm]. beta-glucuronidase reaction product export O-Desmethylepigalantamine, periplasmatic, no gene assigned.
- O-Desmethylepigalantamine [extracellular space] ⇌ O-Desmethylepigalantamine [periplasm]. O-Desmethylepigalantamine diffusion extracellular to periplasm, no gene assigned.
- O-Desmethylgalantamine Glucuronide [extracellular space] ⇌ O-Desmethylgalantamine Glucuronide [periplasm]. O-Desmethylgalantamine Glucuronide diffusion extracellular to periplasm, no gene assigned.
- H+ [periplasm] + O-Desmethylgalantamine Glucuronide [periplasm] → H+ [cytosol] + O-Desmethylgalantamine Glucuronide [cytosol]. Glucuronate transport in via proton symport O-Desmethylgalantamine Glucuronide, periplasmatic, no gene assigned.
- O-Desmethylgalantamine [cytosol] → O-Desmethylgalantamine [periplasm]. beta-glucuronidase reaction product export O-Desmethylgalantamine, periplasmatic, no gene assigned.
- O-Desmethylgalantamine [extracellular space] ⇌ O-Desmethylgalantamine [periplasm]. O-Desmethylgalantamine diffusion extracellular to periplasm, no gene assigned.
- Etravarine Monohydroxylated Glucuronide (M7) [extracellular space] ⇌ Etravarine Monohydroxylated Glucuronide (M7) [periplasm]. Etravarine Monohydroxylated Glucuronide (M7) diffusion extracellular to periplasm, no gene assigned.
- H+ [periplasm] + Etravarine Monohydroxylated Glucuronide (M7) [periplasm] → H+ [cytosol] + Etravarine Monohydroxylated Glucuronide (M7) [cytosol]. Glucuronate transport in via proton symport Etravarine Monohydroxylated Glucuronide (M7), periplasmatic, no gene assigned.
- Etravarine Monohydroxylated (M1, M2, M3) [cytosol] → Etravarine Monohydroxylated (M1, M2, M3) [periplasm]. beta-glucuronidase reaction product export Etravarine Monohydroxylated (M1  M2  M3), periplasmatic, no gene assigned.
- Etravarine Monohydroxylated (M1, M2, M3) [extracellular space] ⇌ Etravarine Monohydroxylated (M1, M2, M3) [periplasm]. Etravarine Monohydroxylated (M1, M2, M3) diffusion extracellular to periplasm, no gene assigned.
- Phenobarbital O-Glucuronide [extracellular space] ⇌ Phenobarbital O-Glucuronide [periplasm]. Phenobarbital O-Glucuronide diffusion extracellular to periplasm, no gene assigned.
- H+ [periplasm] + Phenobarbital O-Glucuronide [periplasm] → H+ [cytosol] + Phenobarbital O-Glucuronide [cytosol]. Glucuronate transport in via proton symport Phenobarbital O-Glucuronide, periplasmatic, no gene assigned.
- P-Hydroxyphenobarbital [cytosol] → P-Hydroxyphenobarbital [periplasm]. beta-glucuronidase reaction product export P-Hydroxyphenobarbital, periplasmatic, no gene assigned.
- P-Hydroxyphenobarbital [extracellular space] ⇌ P-Hydroxyphenobarbital [periplasm]. P-Hydroxyphenobarbital diffusion extracellular to periplasm, no gene assigned.
- phenylacetate [extracellular space] ⇌ phenylacetate [periplasm]. phenylacetate diffusion extracellular to periplasm, no gene assigned.
- H+ [periplasm] + phenylacetate [periplasm] ⇌ H+ [cytosol] + phenylacetate [cytosol]. phenylacetate transport in via proton symporter, periplasmatic, no gene assigned.
- Lead [extracellular space] ⇌ Lead [periplasm]. Lead diffusion extracellular to periplasm, no gene assigned.
- ATP [cytosol] + H2O [cytosol] + Lead [cytosol] → ADP [cytosol] + H+ [cytosol] + Lead [periplasm] + phosphate [cytosol]. Lead (Pb+2) ABC transporter, periplasmatic, no gene assigned.
- p-Cresol [extracellular space] ⇌ p-Cresol [periplasm]. p-Cresol diffusion extracellular to periplasm, no gene assigned.
- H+ [periplasm] + p-Cresol [periplasm] ⇌ H+ [cytosol] + p-Cresol [cytosol]. p-cresol transport via proton symport, periplasmatic, no gene assigned.
- Protoheme [extracellular space] ⇌ Protoheme [periplasm]. Protoheme diffusion extracellular to periplasm, no gene assigned.
- ATP [cytosol] + H2O [cytosol] + Protoheme [periplasm] → ADP [cytosol] + H+ [cytosol] + Protoheme [cytosol] + phosphate [cytosol]. Heme transport via ABC system, periplasmatic, no gene assigned.
- L-phenylalanine [extracellular space] ⇌ L-phenylalanine [periplasm]. L-phenylalanine diffusion extracellular to periplasm, no gene assigned.
- H+ [periplasm] + L-phenylalanine [periplasm] → H+ [cytosol] + L-phenylalanine [cytosol]. L-phenylalanine transport via proton symport, periplasmatic, no gene assigned.
- L-phenylalanine [periplasm] ⇌ L-phenylalanine [cytosol]. Transport of L-Phenylalanine  via Diffusion, periplasmatic, no gene assigned.
- 3-(3-Hydroxyphenyl)Propionate Glucuronide [extracellular space] ⇌ 3-(3-Hydroxyphenyl)Propionate Glucuronide [periplasm]. 3-(3-Hydroxyphenyl)Propionate Glucuronide diffusion extracellular to periplasm, no gene assigned.
- H+ [periplasm] + 3-(3-Hydroxyphenyl)Propionate Glucuronide [periplasm] → H+ [cytosol] + 3-(3-Hydroxyphenyl)Propionate Glucuronide [cytosol]. Glucuronate transport in via proton symport 3-(3-Hydroxyphenyl)Propionate Glucuronide, periplasmatic, no gene assigned.
- p-hydroxyphenylpropionic acid [cytosol] → p-hydroxyphenylpropionic acid [periplasm]. beta-glucuronidase reaction product export 3-(3-hydroxyphenyl)propionate, periplasmatic, no gene assigned.
- p-hydroxyphenylpropionic acid [extracellular space] ⇌ p-hydroxyphenylpropionic acid [periplasm]. p-hydroxyphenylpropionic acid diffusion extracellular to periplasm, no gene assigned.
- Phenacetin Glucuronide [extracellular space] ⇌ Phenacetin Glucuronide [periplasm]. Phenacetin Glucuronide diffusion extracellular to periplasm, no gene assigned.
- H+ [periplasm] + Phenacetin Glucuronide [periplasm] → H+ [cytosol] + Phenacetin Glucuronide [cytosol]. Glucuronate transport in via proton symport Phenacetin Glucuronide, periplasmatic, no gene assigned.
- Pimelate [extracellular space] ⇌ Pimelate [periplasm]. Pimelate diffusion extracellular to periplasm, no gene assigned.
- Pimelate [periplasm] ⇌ Pimelate [cytosol]. pimelate transport via diffusion, reversible, periplasmatic, no gene assigned.
- ATP [cytosol] + H2O [cytosol] + phosphate [periplasm] → ADP [cytosol] + H+ [cytosol] + 2 phosphate [cytosol]. phosphate transport via ABC system, periplasmatic, no gene assigned.
- H+ [periplasm] + phosphate [periplasm] ⇌ H+ [cytosol] + phosphate [cytosol]. Transport of Orthophosphate, periplasmatic, no gene assigned.
- phosphate [extracellular space] ⇌ phosphate [periplasm]. hydrogenphosphate diffusion extracellular to periplasm, no gene assigned.
- (R)-Pantothenate [extracellular space] ⇌ (R)-Pantothenate [periplasm]. (R)-Pantothenate diffusion extracellular to periplasm, no gene assigned.
- Sodium [periplasm] + (R)-Pantothenate [periplasm] → Sodium [cytosol] + (R)-Pantothenate [cytosol]. Pantothenate sodium symporter, periplasmatic, no gene assigned.
- H+ [cytosol] + Propionate [cytosol] ⇌ H+ [periplasm] + Propionate [periplasm]. Propionate transport via proton symport reversible, periplasmatic, no gene assigned.
- Propionate [extracellular space] ⇌ Propionate [periplasm]. propionate diffusion extracellular to periplasm, no gene assigned.
- Diphosphate [cytosol] → Diphosphate [periplasm]. Diphosphate exporter, periplasmatic, no gene assigned.
- Diphosphate [extracellular space] ⇌ Diphosphate [periplasm]. Diphosphate diffusion extracellular to periplasm, no gene assigned.
- Phenylpropanoate [extracellular space] ⇌ Phenylpropanoate [periplasm]. Phenylpropanoate diffusion extracellular to periplasm, no gene assigned.
- H+ [periplasm] + Phenylpropanoate [periplasm] ⇌ H+ [cytosol] + Phenylpropanoate [cytosol]. 3-phenylpropionate transport via proton symport, reversible, periplasmatic, no gene assigned.
- Probenecid Acyl Beta-D-Glucuronide [extracellular space] ⇌ Probenecid Acyl Beta-D-Glucuronide [periplasm]. Probenecid Acyl Beta-D-Glucuronide diffusion extracellular to periplasm, no gene assigned.
- H+ [periplasm] + Probenecid Acyl Beta-D-Glucuronide [periplasm] → H+ [cytosol] + Probenecid Acyl Beta-D-Glucuronide [cytosol]. Glucuronate transport in via proton symport Probenecid Acyl Beta-D-Glucuronide, periplasmatic, no gene assigned.
- Probenecid [cytosol] → Probenecid [periplasm]. beta-glucuronidase reaction product export Probenecid, periplasmatic, no gene assigned.
- Probenecid [extracellular space] ⇌ Probenecid [periplasm]. Probenecid diffusion extracellular to periplasm, no gene assigned.
- Prontosil Glucuronide [extracellular space] ⇌ Prontosil Glucuronide [periplasm]. Prontosil Glucuronide diffusion extracellular to periplasm, no gene assigned.
- H+ [periplasm] + Prontosil Glucuronide [periplasm] → H+ [cytosol] + Prontosil Glucuronide [cytosol]. Glucuronate transport in via proton symport Prontosil Glucuronide, periplasmatic, no gene assigned.
- Prontosil [cytosol] → Prontosil [periplasm]. beta-glucuronidase reaction product export Prontosil, periplasmatic, no gene assigned.
- Prontosil [extracellular space] ⇌ Prontosil [periplasm]. Prontosil diffusion extracellular to periplasm, no gene assigned.
- Propranolol Glucuronide [extracellular space] ⇌ Propranolol Glucuronide [periplasm]. Propranolol Glucuronide diffusion extracellular to periplasm, no gene assigned.
- H+ [periplasm] + Propranolol Glucuronide [periplasm] → H+ [cytosol] + Propranolol Glucuronide [cytosol]. Glucuronate transport in via proton symport Propranolol Glucuronide, periplasmatic, no gene assigned.
- Propranolol [cytosol] → Propranolol [periplasm]. beta-glucuronidase reaction product export Propranolol, periplasmatic, no gene assigned.
- Propranolol [extracellular space] ⇌ Propranolol [periplasm]. Propranolol diffusion extracellular to periplasm, no gene assigned.
- L-proline [extracellular space] ⇌ L-proline [periplasm]. L-proline diffusion extracellular to periplasm, no gene assigned.
- ATP [cytosol] + H2O [cytosol] + L-proline [periplasm] → ADP [cytosol] + H+ [cytosol] + phosphate [cytosol] + L-proline [cytosol]. L-proline transport via ABC system, periplasmatic, no gene assigned.
- Sodium [periplasm] + L-proline [periplasm] ⇌ Sodium [cytosol] + L-proline [cytosol]. proline transporter, periplasmatic, no gene assigned.
- Paroxetine Mii Glucuronide [extracellular space] ⇌ Paroxetine Mii Glucuronide [periplasm]. Paroxetine Mii Glucuronide diffusion extracellular to periplasm, no gene assigned.
- H+ [periplasm] + Paroxetine Mii Glucuronide [periplasm] → H+ [cytosol] + Paroxetine Mii Glucuronide [cytosol]. Glucuronate transport in via proton symport Paroxetine Mii Glucuronide, periplasmatic, no gene assigned.
- Paroxetine Mii [cytosol] → Paroxetine Mii [periplasm]. beta-glucuronidase reaction product export Paroxetine Mii, periplasmatic, no gene assigned.
- Paroxetine Mii [extracellular space] ⇌ Paroxetine Mii [periplasm]. Paroxetine Mii diffusion extracellular to periplasm, no gene assigned.
- Paroxetine Mi Glucuronide [extracellular space] ⇌ Paroxetine Mi Glucuronide [periplasm]. Paroxetine Mi Glucuronide diffusion extracellular to periplasm, no gene assigned.
- H+ [periplasm] + Paroxetine Mi Glucuronide [periplasm] → H+ [cytosol] + Paroxetine Mi Glucuronide [cytosol]. Glucuronate transport in via proton symport Paroxetine Mi Glucuronide, periplasmatic, no gene assigned.
- Paroxetine Mi [cytosol] → Paroxetine Mi [periplasm]. beta-glucuronidase reaction product export Paroxetine Mi, periplasmatic, no gene assigned.
- Paroxetine Mi [extracellular space] ⇌ Paroxetine Mi [periplasm]. Paroxetine Mi diffusion extracellular to periplasm, no gene assigned.
- pitavastatin-glucuronide [extracellular space] ⇌ pitavastatin-glucuronide [periplasm]. pitavastatin-glucuronide diffusion extracellular to periplasm, no gene assigned.
- H+ [periplasm] + pitavastatin-glucuronide [periplasm] → H+ [cytosol] + pitavastatin-glucuronide [cytosol]. Glucuronate transport in via proton symport pitavastatin-glucuronide, periplasmatic, no gene assigned.
- pitavastatin [cytosol] → pitavastatin [periplasm]. beta-glucuronidase reaction product export pitavastatin, periplasmatic, no gene assigned.
- pitavastatin [extracellular space] ⇌ pitavastatin [periplasm]. pitavastatin diffusion extracellular to periplasm, no gene assigned.
- pravastatin glucuronide [extracellular space] ⇌ pravastatin glucuronide [periplasm]. pravastatin glucuronide diffusion extracellular to periplasm, no gene assigned.
- H+ [periplasm] + pravastatin glucuronide [periplasm] → H+ [cytosol] + pravastatin glucuronide [cytosol]. Glucuronate transport in via proton symport pravastatin glucuronide, periplasmatic, no gene assigned.
- pravastatin [cytosol] → pravastatin [periplasm]. beta-glucuronidase reaction product export pravastatin, periplasmatic, no gene assigned.
- pravastatin [extracellular space] ⇌ pravastatin [periplasm]. pravastatin diffusion extracellular to periplasm, no gene assigned.
- Pyridoxamine [extracellular space] ⇌ Pyridoxamine [periplasm]. Pyridoxamine diffusion extracellular to periplasm, no gene assigned.
- ATP [cytosol] + H2O [cytosol] + Pyridoxamine [periplasm] → ADP [cytosol] + H+ [cytosol] + phosphate [cytosol] + Pyridoxamine [cytosol]. Pyridoxamine transport via ECF transporter, periplasmatic, no gene assigned.
- Pyridoxine [extracellular space] ⇌ Pyridoxine [periplasm]. Pyridoxine diffusion extracellular to periplasm, no gene assigned.
- ATP [cytosol] + H2O [cytosol] + Pyridoxine [periplasm] → ADP [cytosol] + H+ [cytosol] + phosphate [cytosol] + Pyridoxine [cytosol]. Pyridoxine transport via ECF transporter, periplasmatic, no gene assigned.
- Pyridoxal [extracellular space] ⇌ Pyridoxal [periplasm]. Pyridoxal diffusion extracellular to periplasm, no gene assigned.
- ATP [cytosol] + H2O [cytosol] + Pyridoxal [periplasm] → ADP [cytosol] + H+ [cytosol] + phosphate [cytosol] + Pyridoxal [cytosol]. Pyridoxal transport via ECF transporter, periplasmatic, no gene assigned.
- Lactam N-Glucuronide Of R406 [extracellular space] ⇌ Lactam N-Glucuronide Of R406 [periplasm]. Lactam N-Glucuronide Of R406 diffusion extracellular to periplasm, no gene assigned.
- H+ [periplasm] + Lactam N-Glucuronide Of R406 [periplasm] → H+ [cytosol] + Lactam N-Glucuronide Of R406 [cytosol]. Glucuronate transport in via proton symport Lactam N-Glucuronide Of R406, periplasmatic, no gene assigned.
- R406 [cytosol] → R406 [periplasm]. beta-glucuronidase reaction product export R406, periplasmatic, no gene assigned.
- R406 [extracellular space] ⇌ R406 [periplasm]. R406 diffusion extracellular to periplasm, no gene assigned.
- Glucuronide R529 [extracellular space] ⇌ Glucuronide R529 [periplasm]. Glucuronide R529 diffusion extracellular to periplasm, no gene assigned.
- H+ [periplasm] + Glucuronide R529 [periplasm] → H+ [cytosol] + Glucuronide R529 [cytosol]. Glucuronate transport in via proton symport Glucuronide R529, periplasmatic, no gene assigned.
- R529 [cytosol] → R529 [periplasm]. beta-glucuronidase reaction product export R529, periplasmatic, no gene assigned.
- R529 [extracellular space] ⇌ R529 [periplasm]. R529 diffusion extracellular to periplasm, no gene assigned.
- R788 (Fostamatinib) [extracellular space] ⇌ R788 (Fostamatinib) [periplasm]. R788 (Fostamatinib) diffusion extracellular to periplasm, no gene assigned.
- regorafenib-N-ß-glucuronide [extracellular space] ⇌ regorafenib-N-ß-glucuronide [periplasm]. regorafenib-N-?î?Ö-glucuronide diffusion extracellular to periplasm, no gene assigned.
- H+ [periplasm] + regorafenib-N-ß-glucuronide [periplasm] → H+ [cytosol] + regorafenib-N-ß-glucuronide [cytosol]. Glucuronate transport in via proton symport regorafenib-glucuronide, periplasmatic, no gene assigned.
- Regorafenib [cytosol] → Regorafenib [periplasm]. beta-glucuronidase reaction product export regorafenib, periplasmatic, no gene assigned.
- Regorafenib [extracellular space] ⇌ Regorafenib [periplasm]. Regorafenib diffusion extracellular to periplasm, no gene assigned.
- Repaglinide Acyl-Beta-D-Glucuronide [extracellular space] ⇌ Repaglinide Acyl-Beta-D-Glucuronide [periplasm]. Repaglinide Acyl-Beta-D-Glucuronide diffusion extracellular to periplasm, no gene assigned.
- H+ [periplasm] + Repaglinide Acyl-Beta-D-Glucuronide [periplasm] → H+ [cytosol] + Repaglinide Acyl-Beta-D-Glucuronide [cytosol]. Glucuronate transport in via proton symport Repaglinide Acyl-Beta-D-Glucuronide, periplasmatic, no gene assigned.
- Repaglinide [cytosol] → Repaglinide [periplasm]. beta-glucuronidase reaction product export Repaglinide, periplasmatic, no gene assigned.
- Repaglinide [extracellular space] ⇌ Repaglinide [periplasm]. Repaglinide diffusion extracellular to periplasm, no gene assigned.
- Riboflavin [extracellular space] ⇌ Riboflavin [periplasm]. Riboflavin diffusion extracellular to periplasm, no gene assigned.
- H+ [periplasm] + Riboflavin [periplasm] ⇌ H+ [cytosol] + Riboflavin [cytosol]. riboflavin transport in via proton symport reversible, periplasmatic, no gene assigned.
- D-ribose [extracellular space] ⇌ D-ribose [periplasm]. D-ribose diffusion extracellular to periplasm, no gene assigned.
- ATP [cytosol] + H2O [cytosol] + D-ribose [periplasm] → ADP [cytosol] + H+ [cytosol] + phosphate [cytosol] + D-ribose [cytosol]. D-ribose transport via ABC system, periplasmatic (EC 3.6.3.17), no gene assigned.
- ATP [cytosol] + H2O [cytosol] + D-ribose [cytosol] → ADP [cytosol] + H+ [cytosol] + phosphate [cytosol] + D-ribose [periplasm]. D-ribose transport out via ABC system, periplasmatic, no gene assigned.
- SKF 104557 Carbamyl Glucuronide [extracellular space] ⇌ SKF 104557 Carbamyl Glucuronide [periplasm]. SKF 104557 Carbamyl Glucuronide diffusion extracellular to periplasm, no gene assigned.
- H+ [periplasm] + SKF 104557 Carbamyl Glucuronide [periplasm] → H+ [cytosol] + SKF 104557 Carbamyl Glucuronide [cytosol]. Glucuronate transport in via proton symport SKF 104557 Carbamyl Glucuronide, periplasmatic, no gene assigned.
- SKF 104557 (N-Despropyl Ropinirole) [cytosol] → SKF 104557 (N-Despropyl Ropinirole) [periplasm]. beta-glucuronidase reaction product export SKF 104557  (N-Despropyl Ropinirole), periplasmatic, no gene assigned.
- SKF 104557 (N-Despropyl Ropinirole) [extracellular space] ⇌ SKF 104557 (N-Despropyl Ropinirole) [periplasm]. SKF 104557  (N-Despropyl Ropinirole) diffusion extracellular to periplasm, no gene assigned.
- SKF 96990 Glucuronide [extracellular space] ⇌ SKF 96990 Glucuronide [periplasm]. SKF 96990 Glucuronide diffusion extracellular to periplasm, no gene assigned.
- H+ [periplasm] + SKF 96990 Glucuronide [periplasm] → H+ [cytosol] + SKF 96990 Glucuronide [cytosol]. Glucuronate transport in via proton symport SKF 96990 Glucuronide, periplasmatic, no gene assigned.
- SKF 96990 [cytosol] → SKF 96990 [periplasm]. beta-glucuronidase reaction product export SKF 96990, periplasmatic, no gene assigned.
- SKF 96990 [extracellular space] ⇌ SKF 96990 [periplasm]. SKF 96990 diffusion extracellular to periplasm, no gene assigned.
- SKF 89124 Glucuronide [extracellular space] ⇌ SKF 89124 Glucuronide [periplasm]. SKF 89124 Glucuronide diffusion extracellular to periplasm, no gene assigned.
- H+ [periplasm] + SKF 89124 Glucuronide [periplasm] → H+ [cytosol] + SKF 89124 Glucuronide [cytosol]. Glucuronate transport in via proton symport SKF 89124 Glucuronide, periplasmatic, no gene assigned.
- Hydroxy Ropinirole [cytosol] → Hydroxy Ropinirole [periplasm]. beta-glucuronidase reaction product export Hydroxy Ropinirole, periplasmatic, no gene assigned.
- Hydroxy Ropinirole [extracellular space] ⇌ Hydroxy Ropinirole [periplasm]. Hydroxy Ropinirole diffusion extracellular to periplasm, no gene assigned.
- rosuvastatin-glucuronide [extracellular space] ⇌ rosuvastatin-glucuronide [periplasm]. rosuvastatin-glucuronide diffusion extracellular to periplasm, no gene assigned.
- H+ [periplasm] + rosuvastatin-glucuronide [periplasm] → H+ [cytosol] + rosuvastatin-glucuronide [cytosol]. Glucuronate transport in via proton symport rosuvastatin-glucuronide, periplasmatic, no gene assigned.
- rosuvastatin [cytosol] → rosuvastatin [periplasm]. beta-glucuronidase reaction product export rosuvastatin, periplasmatic, no gene assigned.
- rosuvastatin [extracellular space] ⇌ rosuvastatin [periplasm]. rosuvastatin diffusion extracellular to periplasm, no gene assigned.
- R-6-Hydroxywarfarin Glucuronate [extracellular space] ⇌ R-6-Hydroxywarfarin Glucuronate [periplasm]. R-6-Hydroxywarfarin Glucuronate diffusion extracellular to periplasm, no gene assigned.
- R-6-Hydroxywarfarin Glucuronate [periplasm] + H+ [periplasm] → R-6-Hydroxywarfarin Glucuronate [cytosol] + H+ [cytosol]. Glucuronate transport in via proton symport R-6-Hydroxywarfarin Glucuronate, periplasmatic, no gene assigned.
- R-6-Hydroxywarfarin [cytosol] → R-6-Hydroxywarfarin [periplasm]. beta-glucuronidase reaction product export R-6-Hydroxywarfarin, periplasmatic, no gene assigned.
- R-6-Hydroxywarfarin [extracellular space] ⇌ R-6-Hydroxywarfarin [periplasm]. R-6-Hydroxywarfarin diffusion extracellular to periplasm, no gene assigned.
- R-7-Hydroxy Warfarin Glucuronate [extracellular space] ⇌ R-7-Hydroxy Warfarin Glucuronate [periplasm]. R-7-Hydroxy Warfarin Glucuronate diffusion extracellular to periplasm, no gene assigned.
- R-7-Hydroxy Warfarin Glucuronate [periplasm] + H+ [periplasm] → R-7-Hydroxy Warfarin Glucuronate [cytosol] + H+ [cytosol]. Glucuronate transport in via proton symport R-7-Hydroxy Warfarin Glucuronate, periplasmatic, no gene assigned.
- R-7-Hydroxywarfarin [cytosol] → R-7-Hydroxywarfarin [periplasm]. beta-glucuronidase reaction product export R-7-Hydroxywarfarin, periplasmatic, no gene assigned.
- R-7-Hydroxywarfarin [extracellular space] ⇌ R-7-Hydroxywarfarin [periplasm]. R-7-Hydroxywarfarin diffusion extracellular to periplasm, no gene assigned.
- R-8-Hydroxywarfarin Glucuronate [extracellular space] ⇌ R-8-Hydroxywarfarin Glucuronate [periplasm]. R-8-Hydroxywarfarin Glucuronate diffusion extracellular to periplasm, no gene assigned.
- R-8-Hydroxywarfarin Glucuronate [periplasm] + H+ [periplasm] → R-8-Hydroxywarfarin Glucuronate [cytosol] + H+ [cytosol]. Glucuronate transport in via proton symport R-8-Hydroxywarfarin Glucuronate, periplasmatic, no gene assigned.
- R-8-Hydroxywarfarin [cytosol] → R-8-Hydroxywarfarin [periplasm]. beta-glucuronidase reaction product export R-8-Hydroxywarfarin, periplasmatic, no gene assigned.
- R-8-Hydroxywarfarin [extracellular space] ⇌ R-8-Hydroxywarfarin [periplasm]. R-8-Hydroxywarfarin diffusion extracellular to periplasm, no gene assigned.
- Salicin [extracellular space] ⇌ Salicin [periplasm]. Salicin diffusion extracellular to periplasm, no gene assigned.
- Phosphoenolpyruvate [cytosol] + Salicin [periplasm] → Pyruvate [cytosol] + Salicin 6-phosphate [cytosol]. salicin transport via PEP:Pyr PTS, periplasmatic, no gene assigned.
- D-glucitol [extracellular space] ⇌ D-glucitol [periplasm]. D-glucitol diffusion extracellular to periplasm, no gene assigned.
- Phosphoenolpyruvate [cytosol] + D-glucitol [periplasm] → Pyruvate [cytosol] + D-Sorbitol 6-phosphate [cytosol]. D sorbitol transport via PEPPyr PTS, periplasmatic, no gene assigned.
- Sb-611855 (Intermediate Of M3) [cytosol] → Sb-611855 (Intermediate Of M3) [periplasm]. beta-glucuronidase reaction product export Sb-611855 (Intermediate Of M3), periplasmatic, no gene assigned.
- Sb-611855 (Intermediate Of M3) [extracellular space] ⇌ Sb-611855 (Intermediate Of M3) [periplasm]. Sb-611855 (Intermediate Of M3) diffusion extracellular to periplasm, no gene assigned.
- Sb_Y (Intermediate Of M4) [cytosol] → Sb_Y (Intermediate Of M4) [periplasm]. beta-glucuronidase reaction product export Sb_Y (Intermediate Of M4), periplasmatic, no gene assigned.
- Sb_Y (Intermediate Of M4) [extracellular space] ⇌ Sb_Y (Intermediate Of M4) [periplasm]. Sb_Y (Intermediate Of M4) diffusion extracellular to periplasm, no gene assigned.
- SCH 488128 [extracellular space] ⇌ SCH 488128 [periplasm]. SCH 488128 diffusion extracellular to periplasm, no gene assigned.
- H+ [periplasm] + SCH 488128 [periplasm] → H+ [cytosol] + SCH 488128 [cytosol]. Glucuronate transport in via proton symport SCH 488128, periplasmatic, no gene assigned.
- SCH 57871 Glucuronide [extracellular space] ⇌ SCH 57871 Glucuronide [periplasm]. SCH 57871 Glucuronide diffusion extracellular to periplasm, no gene assigned.
- H+ [periplasm] + SCH 57871 Glucuronide [periplasm] → H+ [cytosol] + SCH 57871 Glucuronide [cytosol]. Glucuronate transport in via proton symport SCH 57871 Glucuronide, periplasmatic, no gene assigned.

Subsystem: Transport, periplasmatic